One subsystem of Shewanella_baltica_S4_bc04_testmultiplegenomes (TheMEMOLab/SalmonMicrobialGenomeAtlas_SMGA), a genome-scale metabolic model of Shewanella baltica: 22 reactions and 17 genes.

reaction | equation | compartment | EC | gene rule | PMID
2-acyl-glycerophospho-ethanolamine acyltransferase (n-C18:1) | 2-Acyl-sn-glycero-3-phosphoethanolamine (n-C18:1) + ATP + octadecenoate (n-C18:1) => AMP + phosphatidylethanolamine (dioctadec-11-enoyl, n-C18:1) + Diphosphate | cytosol | - | Shewanella_baltica_S4_bc04__testmultiplegenomes.RAST.CDS.315 or Shewanella_baltica_S4_bc04__testmultiplegenomes.RAST.CDS.314 | -
2-acyl-glycerophospho-glycerol acyltransferase (n-C16:1) | 2-Acyl-sn-glycero-3-phosphoglycerol (n-C16:1) + ATP + Hexadecenoate (n-C16:1) => AMP + Phosphatidylglycerol (dihexadec-9-enoyl, n-C16:1) + Diphosphate | cytosol | - | Shewanella_baltica_S4_bc04__testmultiplegenomes.RAST.CDS.315 or Shewanella_baltica_S4_bc04__testmultiplegenomes.RAST.CDS.314 | -
2-acyl-glycerophospho-glycerol acyltransferase (n-C18:1) | 2-Acyl-sn-glycero-3-phosphoglycerol (n-C18:1) + ATP + octadecenoate (n-C18:1) => AMP + Phosphatidylglycerol (dioctadec-11-enoyl, n-C18:1) + Diphosphate | cytosol | - | Shewanella_baltica_S4_bc04__testmultiplegenomes.RAST.CDS.315 or Shewanella_baltica_S4_bc04__testmultiplegenomes.RAST.CDS.314 | -
acetyl-CoA C-acyltransferase (butanoyl-CoA) (r) | Acetyl-CoA + Butanoyl-CoA <=> 3-Oxohexanoyl-CoA + CoA | cytosol | 2.3.1.16, 2.3.1.9 | (Shewanella_baltica_S4_bc04__testmultiplegenomes.RAST.CDS.2112 or Shewanella_baltica_S4_bc04__testmultiplegenomes.RAST.CDS.2111 or Shewanella_baltica_S4_bc04__testmultiplegenomes.RAST.CDS.25 or Shewanella_baltica_S4_bc04__testmultiplegenomes.RAST.CDS.2109 or Shewanella_baltica_S4_bc04__testmultiplegenomes.RAST.CDS.24 or Shewanella_baltica_S4_bc04__testmultiplegenomes.RAST.CDS.2110) or (Shewanella_baltica_S4_bc04__testmultiplegenomes.RAST.CDS.3901 or Shewanella_baltica_S4_bc04__testmultiplegenomes.RAST.CDS.3902) | -
acetyl-CoA C-acyltransferase (hexanoyl-CoA) (r) | Acetyl-CoA + Hexanoyl-CoA (n-C6:0CoA) <=> 3-Oxooctanoyl-CoA + CoA | cytosol | 2.3.1.9 | (Shewanella_baltica_S4_bc04__testmultiplegenomes.RAST.CDS.2110 or Shewanella_baltica_S4_bc04__testmultiplegenomes.RAST.CDS.2111 or Shewanella_baltica_S4_bc04__testmultiplegenomes.RAST.CDS.2112 or Shewanella_baltica_S4_bc04__testmultiplegenomes.RAST.CDS.25 or Shewanella_baltica_S4_bc04__testmultiplegenomes.RAST.CDS.2109 or Shewanella_baltica_S4_bc04__testmultiplegenomes.RAST.CDS.24) or (Shewanella_baltica_S4_bc04__testmultiplegenomes.RAST.CDS.3901 or Shewanella_baltica_S4_bc04__testmultiplegenomes.RAST.CDS.3902) | -
acetyl-CoA C-acyltransferase (octanoyl-CoA) (r) | Acetyl-CoA + Octanoyl-CoA (n-C8:0CoA) <=> 3-Oxodecanoyl-CoA + CoA | cytosol | 2.3.1.16, 2.3.1.9 | (Shewanella_baltica_S4_bc04__testmultiplegenomes.RAST.CDS.25 or Shewanella_baltica_S4_bc04__testmultiplegenomes.RAST.CDS.2112 or Shewanella_baltica_S4_bc04__testmultiplegenomes.RAST.CDS.2111 or Shewanella_baltica_S4_bc04__testmultiplegenomes.RAST.CDS.24 or Shewanella_baltica_S4_bc04__testmultiplegenomes.RAST.CDS.2109 or Shewanella_baltica_S4_bc04__testmultiplegenomes.RAST.CDS.2110) or (Shewanella_baltica_S4_bc04__testmultiplegenomes.RAST.CDS.2109 or Shewanella_baltica_S4_bc04__testmultiplegenomes.RAST.CDS.24 or Shewanella_baltica_S4_bc04__testmultiplegenomes.RAST.CDS.25 or Shewanella_baltica_S4_bc04__testmultiplegenomes.RAST.CDS.2112 or Shewanella_baltica_S4_bc04__testmultiplegenomes.RAST.CDS.2111 or Shewanella_baltica_S4_bc04__testmultiplegenomes.RAST.CDS.2110) or (Shewanella_baltica_S4_bc04__testmultiplegenomes.RAST.CDS.3902 or Shewanella_baltica_S4_bc04__testmultiplegenomes.RAST.CDS.3901) | -
acetyl-CoA C-acyltransferase (decanoyl-CoA) (r) | Acetyl-CoA + Decanoyl-CoA (n-C10:0CoA) <=> 3-Oxododecanoyl-CoA + CoA | cytosol | 2.3.1.9 | (Shewanella_baltica_S4_bc04__testmultiplegenomes.RAST.CDS.2109 or Shewanella_baltica_S4_bc04__testmultiplegenomes.RAST.CDS.24 or Shewanella_baltica_S4_bc04__testmultiplegenomes.RAST.CDS.2112 or Shewanella_baltica_S4_bc04__testmultiplegenomes.RAST.CDS.2111 or Shewanella_baltica_S4_bc04__testmultiplegenomes.RAST.CDS.25 or Shewanella_baltica_S4_bc04__testmultiplegenomes.RAST.CDS.2110) or (Shewanella_baltica_S4_bc04__testmultiplegenomes.RAST.CDS.24 or Shewanella_baltica_S4_bc04__testmultiplegenomes.RAST.CDS.2109 or Shewanella_baltica_S4_bc04__testmultiplegenomes.RAST.CDS.25 or Shewanella_baltica_S4_bc04__testmultiplegenomes.RAST.CDS.2112 or Shewanella_baltica_S4_bc04__testmultiplegenomes.RAST.CDS.2111 or Shewanella_baltica_S4_bc04__testmultiplegenomes.RAST.CDS.2110) or (Shewanella_baltica_S4_bc04__testmultiplegenomes.RAST.CDS.3901 or Shewanella_baltica_S4_bc04__testmultiplegenomes.RAST.CDS.3902) | -
acetyl-CoA C-acyltransferase (dodecanoyl-CoA) (r) | Acetyl-CoA + Dodecanoyl-CoA (n-C12:0CoA) <=> 3-Oxotetradecanoyl-CoA + CoA | cytosol | 2.3.1.16, 2.3.1.9 | (Shewanella_baltica_S4_bc04__testmultiplegenomes.RAST.CDS.25 or Shewanella_baltica_S4_bc04__testmultiplegenomes.RAST.CDS.2111 or Shewanella_baltica_S4_bc04__testmultiplegenomes.RAST.CDS.2112 or Shewanella_baltica_S4_bc04__testmultiplegenomes.RAST.CDS.2109 or Shewanella_baltica_S4_bc04__testmultiplegenomes.RAST.CDS.24 or Shewanella_baltica_S4_bc04__testmultiplegenomes.RAST.CDS.2110) or (Shewanella_baltica_S4_bc04__testmultiplegenomes.RAST.CDS.2112 or Shewanella_baltica_S4_bc04__testmultiplegenomes.RAST.CDS.2111 or Shewanella_baltica_S4_bc04__testmultiplegenomes.RAST.CDS.25 or Shewanella_baltica_S4_bc04__testmultiplegenomes.RAST.CDS.2109 or Shewanella_baltica_S4_bc04__testmultiplegenomes.RAST.CDS.24 or Shewanella_baltica_S4_bc04__testmultiplegenomes.RAST.CDS.2110) or (Shewanella_baltica_S4_bc04__testmultiplegenomes.RAST.CDS.3901 or Shewanella_baltica_S4_bc04__testmultiplegenomes.RAST.CDS.3902) | -
acetyl-CoA C-acyltransferase (tetradecanoyl-CoA) (r) | Acetyl-CoA + Tetradecanoyl-CoA (n-C14:0CoA) <=> 3-oxopalmitoyl-CoA(4-) + CoA | cytosol | 2.3.1.155, 2.3.1.16, 2.3.1.9 | (Shewanella_baltica_S4_bc04__testmultiplegenomes.RAST.CDS.2109 or Shewanella_baltica_S4_bc04__testmultiplegenomes.RAST.CDS.24 or Shewanella_baltica_S4_bc04__testmultiplegenomes.RAST.CDS.2111 or Shewanella_baltica_S4_bc04__testmultiplegenomes.RAST.CDS.2112 or Shewanella_baltica_S4_bc04__testmultiplegenomes.RAST.CDS.25 or Shewanella_baltica_S4_bc04__testmultiplegenomes.RAST.CDS.2110) or (Shewanella_baltica_S4_bc04__testmultiplegenomes.RAST.CDS.3902 or Shewanella_baltica_S4_bc04__testmultiplegenomes.RAST.CDS.3901) | -
Acetyl Coenzyme A Carboxylase | Acetyl-CoA + ATP + Bicarbonate => ADP + H+ + Malonyl-CoA + phosphate | cytosol | 6.4.1.2 | Shewanella_baltica_S4_bc04__testmultiplegenomes.RAST.CDS.4842 or Shewanella_baltica_S4_bc04__testmultiplegenomes.RAST.CDS.4842 | -
Malonyl Coenzyme A-Acp Transacylase | acyl carrier protein + Malonyl-CoA <=> CoA + Malonyl-[acyl-carrier protein] | cytosol | 2.3.1.-, 2.3.1.0, 2.3.1.39 | (Shewanella_baltica_S4_bc04__testmultiplegenomes.RAST.CDS.5428 or Shewanella_baltica_S4_bc04__testmultiplegenomes.RAST.CDS.5429 or Shewanella_baltica_S4_bc04__testmultiplegenomes.RAST.CDS.3518) or Shewanella_baltica_S4_bc04__testmultiplegenomes.RAST.CDS.3520 | -
Acetyl Coenzyme A Acp Transacylase | acyl carrier protein + Acetyl-CoA <=> Acetyl-ACP + CoA | cytosol | 2.3.1.-, 2.3.1.179, 2.3.1.180 | Shewanella_baltica_S4_bc04__testmultiplegenomes.RAST.CDS.3518 or Shewanella_baltica_S4_bc04__testmultiplegenomes.RAST.CDS.5429 or Shewanella_baltica_S4_bc04__testmultiplegenomes.RAST.CDS.5428 | -
fatty-acid-CoA thioesterase (dodecanoate) | Dodecanoyl-CoA (n-C12:0CoA) + H2O => CoA + laurate + H+ | cytosol | 3.1.2.2 | Shewanella_baltica_S4_bc04__testmultiplegenomes.RAST.CDS.2032 or Shewanella_baltica_S4_bc04__testmultiplegenomes.RAST.CDS.2033 | -
fatty-acid-CoA thioesterase (tetradecenoate) | H2O + Tetradecenoyl-CoA (n-C14:1CoA) => CoA + H+ + tetradecenoate (n-C14:1) | cytosol | - | Shewanella_baltica_S4_bc04__testmultiplegenomes.RAST.CDS.2033 or Shewanella_baltica_S4_bc04__testmultiplegenomes.RAST.CDS.2032 | -
2-acyl-glycerophospho-ethanolamine acyltransferase (n-C14:1) | 2-Acyl-sn-glycero-3-phosphoethanolamine (n-C14:1) + ATP + tetradecenoate (n-C14:1) => AMP + phosphatidylethanolamine (ditetradec-7-enoyl, n-C14:1) + Diphosphate | cytosol | - | Shewanella_baltica_S4_bc04__testmultiplegenomes.RAST.CDS.315 or Shewanella_baltica_S4_bc04__testmultiplegenomes.RAST.CDS.314 | -
fatty-acid-CoA thioesterase (hexadecanoate) | H2O + Palmitoyl-CoA (n-C16:0CoA) => CoA + H+ + Hexadecanoate (n-C16:0) | cytosol | 3.1.2.2, 3.1.2.22 | Shewanella_baltica_S4_bc04__testmultiplegenomes.RAST.CDS.2032 or Shewanella_baltica_S4_bc04__testmultiplegenomes.RAST.CDS.2033 | -
2-acyl-glycerophospho-ethanolamine acyltransferase (n-C16:0) | 2-Acyl-sn-glycero-3-phosphoethanolamine (n-C16:0) + ATP + Hexadecanoate (n-C16:0) => AMP + phosphatidylethanolamine (dihexadecanoyl, n-C16:0) + Diphosphate | cytosol | 2.3.1.40 | Shewanella_baltica_S4_bc04__testmultiplegenomes.RAST.CDS.314 or Shewanella_baltica_S4_bc04__testmultiplegenomes.RAST.CDS.315 | -
2-acyl-glycerophospho-glycerol acyltransferase (n-C16:0) | 2-Acyl-sn-glycero-3-phosphoglycerol (n-C16:0) + ATP + Hexadecanoate (n-C16:0) => AMP + Phosphatidylglycerol (dihexadecanoyl, n-C16:0) + Diphosphate | cytosol | - | Shewanella_baltica_S4_bc04__testmultiplegenomes.RAST.CDS.315 or Shewanella_baltica_S4_bc04__testmultiplegenomes.RAST.CDS.314 | -
fatty-acid-CoA thioesterase (octadecanoate) | H2O + Stearoyl-CoA (n-C18:0CoA) => CoA + H+ + octadecanoate (n-C18:0) | cytosol | 3.1.2.2 | Shewanella_baltica_S4_bc04__testmultiplegenomes.RAST.CDS.2033 or Shewanella_baltica_S4_bc04__testmultiplegenomes.RAST.CDS.2032 | -
2-acyl-glycerophospho-ethanolamine acyltransferase (n-C18:0) | 2-Acyl-sn-glycero-3-phosphoethanolamine (n-C18:0) + ATP + octadecanoate (n-C18:0) => AMP + phosphatidylethanolamine (dioctadecanoyl, n-C18:0) + Diphosphate | cytosol | 2.3.1.40 | Shewanella_baltica_S4_bc04__testmultiplegenomes.RAST.CDS.314 or Shewanella_baltica_S4_bc04__testmultiplegenomes.RAST.CDS.315 | -
2-acyl-glycerophospho-glycerol acyltransferase (n-C18:0) | 2-Acyl-sn-glycero-3-phosphoglycerol (n-C18:0) + ATP + octadecanoate (n-C18:0) => AMP + Phosphatidylglycerol (dioctadecanoyl, n-C18:0) + Diphosphate | cytosol | - | Shewanella_baltica_S4_bc04__testmultiplegenomes.RAST.CDS.315 or Shewanella_baltica_S4_bc04__testmultiplegenomes.RAST.CDS.314 | -
fatty-acid-CoA thioesterase (tetradecanoate) | H2O + Tetradecanoyl-CoA (n-C14:0CoA) => CoA + H+ + tetradecanoate (n-C14:0) | cytosol | - | Shewanella_baltica_S4_bc04__testmultiplegenomes.RAST.CDS.2032 or Shewanella_baltica_S4_bc04__testmultiplegenomes.RAST.CDS.2033 | -

Subsystem: Fatty acid oxidation